Pyrimidine synthesis in Salmonella enterica subsp enterica serovar Enteritidis str 20037
Subsystem of AGORA2 Salmonella enterica subsp enterica serovar Enteritidis str 20037, a genome-scale metabolic model of Salmonella enterica subsp enterica serovar Enteritidis str 20037, version 2.01. It holds 23 reactions and 22 genes.

1. Carbamoyl-Phosphate Synthase (Glutamine-Hydrolysing) (CBPS), EC 6.3.5.5
   2 ATP + L-glutamine + H2O + Bicarbonate -> 2 ADP + Carbamoyl phosphate + L-glutamate + 2 H+ + phosphate  (cytosol)
   Genes: 696864.3.4632_1.peg or 696864.3.4633_4.peg
   Rhea 18636; KEGG R00575; MetaNetX MNXR96485

2. aspartate carbamoyltransferase (ASPCT), EC 2.1.3.2
   L-aspartate + Carbamoyl phosphate -> N-Carbamoyl-L-aspartate + H+ + phosphate  (cytosol)
   Genes: 696864.3.3960_5.peg
   Rhea 20016; KEGG R01397; MetaNetX MNXR96080

3. Dihydroorotase (DHORTS), EC 3.5.2.3
   (S)-dihydroorotate + H2O <-> N-Carbamoyl-L-aspartate + H+  (cytosol)
   Genes: 696864.3.957_6.peg
   Rhea 24299; KEGG R01993; MetaNetX MNXR97428

4. CTP Synthase (Glutamine) (CTPS2), EC 6.3.4.2
   ATP + L-glutamine + H2O + UTP -> ADP + CTP + L-glutamate + 2 H+ + phosphate  (cytosol)
   Genes: 696864.3.3365_19.peg
   Rhea 26429; KEGG R00573; MetaNetX MNXR96945

5. dihydoorotic acid dehydrogenase (quinone8) (DHORD2), EC 1.3.5.2
   (S)-dihydroorotate + Ubiquinone-8 -> Orotate + Ubiquinol-8  (cytosol)
   Genes: 696864.3.1089_12.peg
   MetaNetX MNXR68704

6. Orotidine-5-phosphate pyrophosphate phosphoribosyltransferase (OROTPT), EC 2.4.2.10
   Orotate + 5-Phospho-alpha-D-ribose 1-diphosphate -> Orotidine 5-phosphate + Diphosphate  (cytosol)
   Genes: 696864.3.1182_13.peg
   MetaNetX MNXR69599

7. Orotidine-5-Phosphate Decarboxylase (OMPDC), EC 4.1.1.23
   H+ + Orotidine 5-phosphate -> CO2 + UMP  (cytosol)
   Genes: 696864.3.3569_14.peg
   Rhea 11599; KEGG R00965; MetaNetX MNXR102190

8. dihydroorotic acid (menaquinone-8) (DHORD5), EC 1.3.5.2
   (S)-dihydroorotate + Menaquinone 8 -> Menaquinol 8 + Orotate  (cytosol)
   Genes: 696864.3.1089_12.peg
   MetaNetX MNXR26702

9. Uridine Kinase (ATP:Uridine) (URIK1), EC 2.7.1.213, 2.7.1.48
   ATP + Uridine -> ADP + H+ + UMP  (cytosol)
   Genes: SE20037_RS35210 or WP_000132082.1 or (WP_001677413.1 or SE20037_RS33745)
   KEGG R00964; MetaNetX MNXR105162

10. cytidine kinase (dCTP:Cytidine) (URIK10), EC 2.7.1.48
   Cytidine + dCTP -> CMP + dCDP + H+  (cytosol)
   Genes: SE20037_RS35210 or (SE20037_RS33745 or WP_001677413.1)
   MetaNetX MNXR73903

11. cytidine kinase (dUTP:Cytidine) (URIK11), EC 2.7.1.48
   Cytidine + dUTP -> CMP + dUDP + H+  (cytosol)
   Genes: SE20037_RS35210 or (SE20037_RS33745 or WP_001677413.1)
   MetaNetX MNXR73904

12. cytidine kinase (dATP:Cytidine) (URIK12), EC 2.7.1.48
   Cytidine + dATP -> CMP + dADP + H+  (cytosol)
   Genes: SE20037_RS35210 or (WP_001677413.1 or SE20037_RS33745)
   MetaNetX MNXR59265

13. cytidine kinase (dGTP:Cytidine) (URIK13), EC 2.7.1.48
   Cytidine + dGTP -> CMP + dGDP + H+  (cytosol)
   Genes: SE20037_RS35210 or (SE20037_RS33745 or WP_001677413.1)
   MetaNetX MNXR73843

14. cytidine kinase (dTTP:Cytidine) (URIK14), EC 2.7.1.48
   Cytidine + dTTP -> CMP + dTDP + H+  (cytosol)
   Genes: SE20037_RS35210 or (WP_001677413.1 or SE20037_RS33745)
   MetaNetX MNXR73844

15. uridine kinase (GTP:Uridine) (URIK2), EC 2.7.1.48
   GTP + Uridine -> GDP + H+ + UMP  (cytosol)
   Genes: SE20037_RS35210 or WP_000132082.1 or (SE20037_RS33745 or WP_001677413.1)
   KEGG R00968; MetaNetX MNXR105163

16. uridine kinase (ITP:Uridine) (URIK3), EC 2.7.1.48
   ITP(3-) + Uridine -> H+ + IDP(3-) + UMP  (cytosol)
   Genes: SE20037_RS35210 or WP_000132082.1 or (SE20037_RS33745 or WP_001677413.1)
   KEGG R00970; MetaNetX MNXR105164

17. uridine kinase (UTP:Uridine) (URIK4), EC 2.7.1.48
   Uridine + UTP -> H+ + UDP + UMP  (cytosol)
   Genes: SE20037_RS35210 or (WP_001677413.1 or SE20037_RS33745)
   MetaNetX MNXR73712

18. uridine kinase (dCTP:Uridine) (URIK5), EC 2.7.1.48
   dCTP + Uridine -> dCDP + H+ + UMP  (cytosol)
   Genes: SE20037_RS35210 or (WP_001677413.1 or SE20037_RS33745)
   MetaNetX MNXR73895

19. uridine kinase (dUTP:Uridine) (URIK6), EC 2.7.1.48
   dUTP + Uridine -> dUDP + H+ + UMP  (cytosol)
   Genes: SE20037_RS35210 or (WP_001677413.1 or SE20037_RS33745)
   MetaNetX MNXR73896

20. uridine kinase (dATP:Uridine) (URIK7), EC 2.7.1.48
   dATP + Uridine -> dADP + H+ + UMP  (cytosol)
   Genes: SE20037_RS35210 or (SE20037_RS33745 or WP_001677413.1)
   MetaNetX MNXR59266

21. uridine kinase (dGTP:Uridine) (URIK8), EC 2.7.1.48
   dGTP + Uridine -> dGDP + H+ + UMP  (cytosol)
   Genes: SE20037_RS35210 or (WP_001677413.1 or SE20037_RS33745)
   MetaNetX MNXR73814

22. uridine kinase (dTTP:Uridine) (URIK9), EC 2.7.1.48
   dTTP + Uridine -> dTDP + H+ + UMP  (cytosol)
   Genes: SE20037_RS35210 or (WP_001677413.1 or SE20037_RS33745)
   MetaNetX MNXR73845

23. yUMP synthetase (YUMPS), EC 4.2.1.70
   alpha-D-Ribose 5-phosphate + uracil <-> H2O + Pseudouridine 5-phosphate  (cytosol)
   Genes: (SE20037_RS32240 and SE20037_RS25275) or (SE20037_RS44795 and (SE20037_RS29775 or WP_000846319.1) and SE20037_RS34105 and (WP_000079130.1 or SE20037_RS28700) and SE20037_RS37525 and SE20037_RS26235)
   MetaNetX MNXR70083